One subsystem of 1196189.3 (emmamglass/PATHGENN), a genome-scale metabolic model of Listeria monocytogenes serotype 1/2a str. 10-1046: 4 reactions and 3 genes.
The model file names no subsystems; reactions are grouped by the subsystem or pathway that their identifiers have in BiGG, VMH, KEGG or MetaCyc, so a group may be only a fragment of its pathway.
Gene identifiers with a prefix, such as lmo:lmo2564, appear to be sequence matches in KEGG and can belong to other species.

- 2-Hydroxy-5-methyl-cis,cis-muconate <=> 2-Oxo-5-methyl-cis-muconate in the cytosol. 2-Hydroxy-5-Methyl-Cis,Cis-Muconate 2-Oxo-5-Methyl-Cis-Muconate Isomerase (EC 5.3.2.-), encoded by lmo:lmo2564.
- NAD + CoA + Propanal <=> NADH + H+ + Propionyl-CoA in the cytosol. Propanal:Nad+ Oxidoreductase (Coa-Acylating) (EC 1.2.1.-, 1.2.1.87), encoded by lmn:LM5578_1238.
- 4-Methylcatechol + O2 => 2-Hydroxy-5-methyl-cis,cis-muconic semialdehyde + H+ in the cytosol. 4-Methylcatechol:oxygen 2,3-oxidoreductase(decyclizing) (EC 1.13.11.2), encoded by lmn:LM5578_0721.
- 3-Methylcatechol + O2 => 2-Hydroxy-6-oxo-hept-2,4-dienoate + H+ in the cytosol. 3-Methylcatechol:oxygen 2,3-oxidoreductase(decyclizing) (EC 1.13.11.2), encoded by lmn:LM5578_0721.

Genes: lmo:lmo2564, lmn:LM5578_1238, lmn:LM5578_0721

Subsystem: Xylene degradation